bsubtilis (hollowjellyfish0405/GEM-Analysis-gapseq-AlphaGEM-Zebrafish): trehalose degradation IV
Organism: an organism or community that the file does not name
7 reactions and 3 genes.

1. alpha,alpha-Trehalose:orthophosphate beta-D-glucosyltransferase (rxn01966_c0), EC 2.4.1.64
   Phosphate + TRHL -> D-Glucose + beta-D-Glucose 1-phosphate  (cytosol)
   Genes: sp_O06993_O06993
   KEGG R02727, R06053; MetaNetX MNXR107696

2. ATP:D-glucose 6-phosphotransferase (rxn00216_c0), EC 2.7.1.1, 2.7.1.2
   D-Glucose + ATP -> H+ + ADP + D-glucose-6-phosphate  (cytosol)
   Genes: sp_P54495_P54495
   KEGG R00299; MetaNetX MNXR100612

3. beta-D-Glucose 1-phosphate 1,6-phosphomutase (rxn01967_c0), EC 5.4.2.6
   beta-D-Glucose 1-phosphate <-> beta-D-Glucose 6-phosphate  (cytosol)
   Genes: sp_O06995_O06995
   KEGG R02728; MetaNetX MNXR102549

4. alpha,alpha-Trehalose:orthophosphate beta-D-glucosyltransferase (rxn15359_c0), EC 2.4.1.64
   Phosphate + TRHL -> beta-D-Glucose + beta-D-Glucose 1-phosphate  (cytosol)
   Genes: sp_O06993_O06993

5. ATP:beta-D-glucose 6-phosphotransferase (rxn01169_c0), EC 2.7.1.1, 2.7.1.2
   beta-D-Glucose + ATP -> H+ + ADP + beta-D-Glucose 6-phosphate  (cytosol)
   Genes: sp_P54495_P54495
   KEGG R01600; MetaNetX MNXR107081

6. alpha,alpha-Trehalose:orthophosphate beta-D-glucosyltransferase (rxn15360_c0), EC 2.4.1.64
   Phosphate + TRHL -> beta-D-Glucose 1-phosphate + ALPHA-D-GLUCOSE  (cytosol)
   Genes: sp_O06993_O06993

7. ATP:alpha-D-glucose 6-phosphotransferase (rxn15249_c0), EC 2.7.1.1, 2.7.1.2
   ATP + ALPHA-D-GLUCOSE -> H+ + ADP + 6-O-phosphonato-alpha-D-glucopyranose  (cytosol)
   Genes: sp_P54495_P54495

Genes: sp_P54495_P54495, sp_O06993_O06993, sp_O06995_O06995